filtered-Reactions.tbl (DriesClose/Validation-PaRMMoSaHN): 4-aminobutanoate degradation I
Organism: an organism or community that the file does not name
3 reactions and 6 genes.

- 2-Oxoglutarate + beta-Alanine <=> L-Glutamate + 3-Oxopropanoate in the cytosol. beta-alanine:2-oxoglutarate aminotransferase (EC 2.6.1.19), encoded by HFBJIN_10025 or HFBJIN_22345.
- 2-Oxoglutarate + GABA <=> L-Glutamate + 4-Oxobutanoate in the cytosol. 4-Aminobutanoate:2-oxoglutarate aminotransferase (EC 2.6.1.19), encoded by HFBJIN_22345.
- H2O + NAD + 4-Oxobutanoate => 2 H+ + NADH + Succinate in the cytosol. Succinate-semialdehyde:NAD+ oxidoreductase (EC 1.2.1.24), encoded by HFBJIN_04055 or HFBJIN_11770 or HFBJIN_13430 or HFBJIN_25270.

Genes: HFBJIN_04055, HFBJIN_11770, HFBJIN_13430, HFBJIN_25270, HFBJIN_10025, HFBJIN_22345